One subsystem of AGORA2 Campylobacter jejuni subsp jejuni 81116, a genome-scale metabolic model of Campylobacter jejuni subsp jejuni 81116, version 2.01: 6 reactions and 8 genes.

- S-Alkyl-L-cysteine S-oxide ⇌ 2-aminoacrylic acid + Alkyl sulfenate in the cytosol. S-Alkyl-L-cysteine S-oxide alkyl-sulfenate-lyase, encoded by C8J_RS06740 or WP_002866696.1.
- 2 Aryl thiol + Hydroperoxide ⇌ H2O + alcohol + Oxidized thiol-containing reductant (R-S-S-R) in the cytosol. thiol-containing-reductant:hydroperoxide oxidoreductase, encoded by WP_002857542.1.
- Acetoacetate + Coenzyme M + NADP+ ⇌ CO2 + NADPH + 2-(2-Oxopropylthio)ethanesulfonate in the cytosol. 2-mercaptoethanesulfonate,acetoacetate:NADP+ oxidoreductase, encoded by WP_002866327.1.
- alpha-D-Glucosyl-1,6-alpha-D-glucosyl-1,6-alpha-D-glucosyl-1,3-1-O- alkyl-2-O-acylglycerol + Phosphoadenosine phosphosulfate ⇌ 6-Sulfo-alpha-D-glucosyl-1,6-alpha-D-glucosyl-1,6-alpha-D-glucosyl- 1,3-1-O-alkyl-2-O-acylglycerol + H+ + adenosine 3,5-bismonophosphate(4-) in the cytosol. 3-Phosphoadenylylsulfate:triglucosyl-1-O-alkyl-2-O-acylglycerol 6-sulfotransferase, encoded by WP_002865932.1.
- H+ + NADPH + Oxidized thioredoxin ⇌ NADP+ + Reduced thioredoxin in the cytosol. Thioredoxin reductase (EC 1.8.1.9), encoded by C8J_RS02715 or C8J_RS00745.
- 2 Reduced glutathione + thiosulfate(2-) ⇌ Oxidized glutathione + Hydrogen sulfide + Sulfite in the cytosol. Thiosulfate thiol sulfurtransferase, encoded by C8J_RS01135.

Subsystem: Sulfur metabolism